One subsystem of Mergem of draft translated to metanetx (mergem v1.1.0) (natJimenez/eukaryo_methods), a genome-scale metabolic model of an organism or community that the file does not name: 6 reactions and 22 genes.
The model file names no subsystems; reactions are grouped by the subsystem or pathway that their identifiers have in BiGG, VMH, KEGG or MetaCyc, so a group may be only a fragment of its pathway.

- (R)-methylmalonyl-CoA <-> (S)-methylmalonyl-CoA in the cytosol. methylmalonyl-CoA epimerase, encoded by gp_EGW__ZERO____ZERO____THREE____THREE____ZERO______FOUR____SIX______ONE__.
- ATP + propanoyl-CoA + hydrogencarbonate <-> H+ + (S)-methylmalonyl-CoA + phosphate + ADP in the cytosol. propionyl-CoA carboxylase, encoded by gp_EGW__ZERO____NINE____THREE____SIX____SIX______FOUR____SIX______ONE__ or gp_EGV__NINE____SIX____SEVEN____ZERO____FOUR______FOUR____SIX______ONE__.
- (R)-methylmalonyl-CoA <-> succinyl-CoA in the cytosol. methylmalonyl-CoA mutase, encoded by gp_EGW__ZERO____THREE____ZERO____NINE____TWO______FOUR____SIX______ONE__.
- hydrogencarbonate + H+ <-> CO2 + H2O in the cytosol. carbonic anhydrase, encoded by gp_EGV__NINE____FOUR____ZERO____NINE____TWO______FOUR____SIX______ONE__ or gp_EGV__NINE____THREE____FIVE____ZERO____THREE______FOUR____SIX______ONE__ or gp_EGV__NINE____SEVEN____SIX____ONE____FIVE______FOUR____SIX______ONE__ or gp_EGW__ONE____FOUR____SIX____FIVE____ZERO______FOUR____SIX______ONE__ or gp_EGV__NINE____THREE____FIVE____ZERO____ONE______FOUR____SIX______ONE__ or gp_EGV__NINE____THREE____FIVE____ZERO____TWO______FOUR____SIX______ONE__ or gp_EGW__ZERO____EIGHT____TWO____SIX____TWO______FOUR____SIX______ONE__ or gp_EGW__ZERO____SEVEN____ONE____FIVE____EIGHT______FOUR____SIX______ONE__ or gp_EGV__NINE____THREE____FIVE____ZERO____ZERO______FOUR____SIX______ONE__ or gp_EGW__ZERO____SEVEN____EIGHT____EIGHT____THREE______FOUR____SIX______ONE__ or gp_EGV__NINE____FOUR____NINE____THREE____ZERO______FOUR____SIX______ONE__ or gp_EGW__ZERO____FIVE____EIGHT____FIVE____ZERO______FOUR____SIX______ONE__ or gp_EGW__ZERO____SEVEN____EIGHT____EIGHT____ONE______FOUR____SIX______ONE__ or gp_EGV__NINE____EIGHT____FIVE____EIGHT____SIX______FOUR____SIX______ONE__.
- a [biotin carboxyl-carrier-protein dimer]-N6-biotinyl-L-lysine + hydrogencarbonate + ATP -> phosphate + a [carboxyl-carrier protein dimer]-N6-carboxybiotinyl-L-lysine + ADP + H+ in the cytosol. biotin carboxylase, encoded by gp_EGV__NINE____FOUR____NINE____TWO____ZERO______FOUR____SIX______ONE__ or gp_EGV__NINE____THREE____ZERO____FIVE____EIGHT______FOUR____SIX______ONE__ or gp_EGV__NINE____SEVEN____THREE____SEVEN____TWO______FOUR____SIX______ONE__ or gp_EGW__ONE____ZERO____SIX____TWO____ONE______FOUR____SIX______ONE__.
- acetyl-CoA + a [carboxyl-carrier protein dimer]-N6-carboxybiotinyl-L-lysine -> malonyl-CoA + a [biotin carboxyl-carrier-protein dimer]-N6-biotinyl-L-lysine in the cytosol. acetyl-CoA carboxyltransferase, encoded by gp_EGV__NINE____FOUR____NINE____TWO____ZERO______FOUR____SIX______ONE__ or gp_EGV__NINE____SEVEN____THREE____SEVEN____TWO______FOUR____SIX______ONE__ or gp_EGV__NINE____SIX____SEVEN____ZERO____FOUR______FOUR____SIX______ONE__ or gp_EGW__ONE____ZERO____SIX____TWO____ONE______FOUR____SIX______ONE__.

Genes: gp_EGV__NINE____FOUR____NINE____TWO____ZERO______FOUR____SIX______ONE__, gp_EGV__NINE____THREE____ZERO____FIVE____EIGHT______FOUR____SIX______ONE__, gp_EGV__NINE____SEVEN____THREE____SEVEN____TWO______FOUR____SIX______ONE__, gp_EGW__ONE____ZERO____SIX____TWO____ONE______FOUR____SIX______ONE__, gp_EGW__ZERO____ZERO____THREE____THREE____ZERO______FOUR____SIX______ONE__, gp_EGW__ZERO____THREE____ZERO____NINE____TWO______FOUR____SIX______ONE__, gp_EGW__ZERO____NINE____THREE____SIX____SIX______FOUR____SIX______ONE__, gp_EGV__NINE____SIX____SEVEN____ZERO____FOUR______FOUR____SIX______ONE__, gp_EGV__NINE____FOUR____ZERO____NINE____TWO______FOUR____SIX______ONE__, gp_EGV__NINE____THREE____FIVE____ZERO____THREE______FOUR____SIX______ONE__, gp_EGV__NINE____SEVEN____SIX____ONE____FIVE______FOUR____SIX______ONE__, gp_EGW__ONE____FOUR____SIX____FIVE____ZERO______FOUR____SIX______ONE__, gp_EGV__NINE____THREE____FIVE____ZERO____ONE______FOUR____SIX______ONE__, gp_EGV__NINE____THREE____FIVE____ZERO____TWO______FOUR____SIX______ONE__, gp_EGW__ZERO____EIGHT____TWO____SIX____TWO______FOUR____SIX______ONE__, gp_EGW__ZERO____SEVEN____ONE____FIVE____EIGHT______FOUR____SIX______ONE__, gp_EGV__NINE____THREE____FIVE____ZERO____ZERO______FOUR____SIX______ONE__, gp_EGW__ZERO____SEVEN____EIGHT____EIGHT____THREE______FOUR____SIX______ONE__, gp_EGV__NINE____FOUR____NINE____THREE____ZERO______FOUR____SIX______ONE__, gp_EGW__ZERO____FIVE____EIGHT____FIVE____ZERO______FOUR____SIX______ONE__, gp_EGW__ZERO____SEVEN____EIGHT____EIGHT____ONE______FOUR____SIX______ONE__, gp_EGV__NINE____EIGHT____FIVE____EIGHT____SIX______FOUR____SIX______ONE__

Subsystem: 3-hydroxypropanoate cycle